Pathway: Microbial metabolism in diverse environments - Mya arenaria (softshell)
KEGG pathway maea01120
Organism: Mya arenaria (softshell) (Eukaryotes > Animals > other Protostomes > Mollusks)
Genes are placed on KEGG's reference pathway by orthology. The organism may not use every step.
Only part of this genome's gene assignments is listed here.
Class: Pathway map

Pentose phosphate pathway, oxidative phase, glucose-6P => ribulose-5P (module M00006, complete in this genome)
1) beta-D-Glucose 6-phosphate <=> D-Glucono-1,5-lactone 6-phosphate. beta-D-Glucose 6-phosphate + NADP+ <=> D-Glucono-1,5-lactone 6-phosphate + NADPH + H+ (R02736, EC 1.1.1.363, 1.1.1.49). Catalysed by glucose-6-phosphate 1-dehydrogenase: 128217222. Alternatively: beta-D-Glucose 6-phosphate + NAD+ <=> D-Glucono-1,5-lactone 6-phosphate + NADH + H+ (R10907, EC 1.1.1.363). Catalysed by glucose-6-phosphate 1-dehydrogenase: 128217222.
2) D-Glucono-1,5-lactone 6-phosphate <=> 6-Phospho-D-gluconate. D-Glucono-1,5-lactone 6-phosphate + H2O <=> 6-Phospho-D-gluconate (R02035, EC 3.1.1.31). Catalysed by 6-phosphogluconolactonase: 128224886.
3) 6-Phospho-D-gluconate <=> D-Ribulose 5-phosphate. 6-Phospho-D-gluconate + NADP+ <=> D-Ribulose 5-phosphate + CO2 + NADPH + H+ (R01528, EC 1.1.1.44). Catalysed by 6-phosphogluconate dehydrogenase: 128202886. Alternatively: 6-Phospho-D-gluconate + NAD+ <=> D-Ribulose 5-phosphate + CO2 + NADH + H+ (R10221, EC 1.1.1.343). Catalysed by 6-phosphogluconate dehydrogenase: 128202886.

Pentose phosphate pathway, non-oxidative phase, fructose-6P => ribose-5P (module M00007, complete in this genome)
1) D-Fructose 6-phosphate + D-Glyceraldehyde 3-phosphate <=> D-Erythrose 4-phosphate + D-Xylulose 5-phosphate (R01067, EC 2.2.1.1). Catalysed by transketolase: 128216848.
2) D-Erythrose 4-phosphate + D-Fructose 6-phosphate <=> Sedoheptulose 7-phosphate + D-Glyceraldehyde 3-phosphate. Sedoheptulose 7-phosphate + D-Glyceraldehyde 3-phosphate <=> D-Erythrose 4-phosphate + D-Fructose 6-phosphate (R08575, EC 2.2.1.2). Catalysed by transaldolase: 128239187.
3) Sedoheptulose 7-phosphate + D-Glyceraldehyde 3-phosphate <=> D-Ribose 5-phosphate + D-Xylulose 5-phosphate (R01641, EC 2.2.1.1). Catalysed by transketolase: 128216848.
4) D-Xylulose 5-phosphate <=> D-Ribulose 5-phosphate. D-Ribulose 5-phosphate <=> D-Xylulose 5-phosphate (R01529, EC 5.1.3.1). Catalysed by ribulose-phosphate 3-epimerase: 128234689.
5) D-Ribulose 5-phosphate <=> D-Ribose 5-phosphate. Reaction R01056.

Pentose phosphate pathway (Pentose phosphate cycle) (module M00004, partly present)
1) beta-D-Glucose 6-phosphate <=> D-Glucono-1,5-lactone 6-phosphate. Reaction R02736 (128217222), as in step 1 of module M00006. Alternatively: Reaction R10907 (128217222), as in step 1 of module M00006.
2) D-Glucono-1,5-lactone 6-phosphate <=> 6-Phospho-D-gluconate. Reaction R02035 (128224886), as in step 2 of module M00006.
3) 6-Phospho-D-gluconate <=> D-Ribulose 5-phosphate. Reaction R01528 (128202886), as in step 3 of module M00006. Alternatively: Reaction R10221 (128202886), as in step 3 of module M00006.
4) D-Ribulose 5-phosphate <=> D-Xylulose 5-phosphate. Reaction R01529 (128234689), as in step 4 of module M00007.
5) From the product of step 3: D-Ribulose 5-phosphate <=> D-Ribose 5-phosphate. Reaction R01056.
6) D-Ribose 5-phosphate + D-Xylulose 5-phosphate <=> Sedoheptulose 7-phosphate + D-Glyceraldehyde 3-phosphate. Reaction R01641 (128216848), as in step 3 of module M00007.
7) Sedoheptulose 7-phosphate + D-Glyceraldehyde 3-phosphate <=> D-Erythrose 4-phosphate + D-Fructose 6-phosphate. Reaction R08575 (128239187), as in step 2 of module M00007.
8) D-Erythrose 4-phosphate + D-Xylulose 5-phosphate <=> D-Fructose 6-phosphate + D-Glyceraldehyde 3-phosphate. Reaction R01067 (128216848), as in step 1 of module M00007.
9) D-Fructose 6-phosphate <=> alpha-D-Glucose 6-phosphate. alpha-D-Glucose 6-phosphate <=> D-Fructose 6-phosphate (R13199, EC 5.3.1.9). Catalysed by glucose-6-phosphate isomerase: 128243229.
10) alpha-D-Glucose 6-phosphate <=> beta-D-Glucose 6-phosphate (R02739, EC 5.1.3.15, 5.3.1.9). Catalysed by glucose-6-phosphate 1-epimerase: 128227912; glucose-6-phosphate isomerase: 128243229.

Reductive pentose phosphate cycle (Calvin cycle) (module M00165, partly present)
1) CO2 + D-Ribulose 1,5-bisphosphate <=> 3-Phospho-D-glycerate. Reaction R00024.
2) 3-Phospho-D-glycerate <=> 3-Phospho-D-glyceroyl phosphate. ATP + 3-Phospho-D-glycerate <=> ADP + 3-Phospho-D-glyceroyl phosphate (R01512, EC 2.7.2.3). Catalysed by phosphoglycerate kinase: 128229071.
3) 3-Phospho-D-glyceroyl phosphate <=> D-Glyceraldehyde 3-phosphate. Reaction R01061 or R01063.
4) D-Glyceraldehyde 3-phosphate <=> Glycerone phosphate (R01015, EC 5.3.1.1). Catalysed by triosephosphate isomerase (TIM): 128245398.
5) D-Glyceraldehyde 3-phosphate + Glycerone phosphate <=> D-Fructose 1,6-bisphosphate. D-Fructose 1,6-bisphosphate <=> Glycerone phosphate + D-Glyceraldehyde 3-phosphate (R01068, EC 4.1.2.13). Catalysed by fructose-bisphosphate aldolase, class I: 128231699, 128231979.
6) D-Fructose 1,6-bisphosphate <=> D-Fructose 6-phosphate. D-Fructose 1,6-bisphosphate + H2O <=> D-Fructose 6-phosphate + Orthophosphate (R00762, EC 3.1.3.11). Catalysed by fructose-1,6-bisphosphatase I: 128228463.
7) D-Fructose 6-phosphate + D-Glyceraldehyde 3-phosphate <=> D-Erythrose 4-phosphate + D-Xylulose 5-phosphate. Reaction R01067 (128216848), as in step 1 of module M00007.
8) D-Erythrose 4-phosphate + Glycerone phosphate <=> Sedoheptulose 1,7-bisphosphate. Sedoheptulose 1,7-bisphosphate <=> Glycerone phosphate + D-Erythrose 4-phosphate (R01829, EC 4.1.2.13). Catalysed by fructose-bisphosphate aldolase, class I: 128231699, 128231979.
9) From the product of step 7: D-Erythrose 4-phosphate + D-Fructose 6-phosphate <=> Sedoheptulose 7-phosphate + D-Glyceraldehyde 3-phosphate. Reaction R08575 (128239187), as in step 2 of module M00007.
10) From the product of step 8: Sedoheptulose 1,7-bisphosphate <=> Sedoheptulose 7-phosphate. Reaction R01845.
11) Sedoheptulose 7-phosphate + D-Glyceraldehyde 3-phosphate <=> D-Ribose 5-phosphate + D-Xylulose 5-phosphate. Reaction R01641 (128216848), as in step 3 of module M00007.
12) D-Ribose 5-phosphate <=> D-Ribulose 5-phosphate. Reaction R01056.
13) From the product of step 11: D-Xylulose 5-phosphate <=> D-Ribulose 5-phosphate. Reaction R01529 (128234689), as in step 4 of module M00007.
14) D-Ribulose 5-phosphate <=> D-Ribulose 1,5-bisphosphate. Reaction R01523.

Further reactions
  Acetyl-CoA <=> Malonyl-CoA. ATP + Acetyl-CoA + HCO3- <=> ADP + Orthophosphate + Malonyl-CoA (R00742, EC 6.4.1.2). Catalysed by acetyl-CoA carboxylase / biotin carboxylase 1: 128238740.
  3-Hydroxypropionyl-CoA <=> Propenoyl-CoA. 3-Hydroxypropionyl-CoA <=> Propenoyl-CoA + H2O (R03045, EC 4.2.1.17). Catalysed by enoyl-CoA hydratase: 128217923; enoyl-CoA hydratase / 3-hydroxyacyl-CoA dehydrogenase / 3,2-trans-enoyl-CoA isomerase: 128244732; enoyl-CoA hydratase / long-chain 3-hydroxyacyl-CoA dehydrogenase: 128213656.
  Propanoyl-CoA <=> (S)-Methylmalonyl-CoA. ATP + Propanoyl-CoA + HCO3- <=> ADP + Orthophosphate + (S)-Methylmalonyl-CoA (R01859, EC 6.4.1.3). Catalysed by propionyl-CoA carboxylase alpha subunit: 128219863; propionyl-CoA carboxylase beta subunit: 128219598.
  (S)-Methylmalonyl-CoA <=> (R)-Methylmalonyl-CoA. (R)-Methylmalonyl-CoA <=> (S)-Methylmalonyl-CoA (R02765, EC 5.1.99.1). Catalysed by methylmalonyl-CoA/ethylmalonyl-CoA epimerase: 128229258.
  (R)-Methylmalonyl-CoA <=> Succinyl-CoA (R00833, EC 5.4.99.2). Catalysed by methylmalonyl-CoA mutase: 128232327.
  Succinate <=> Fumarate. Quinone + Succinate <=> Hydroquinone + Fumarate (R02164, EC 1.3.5.1). Catalysed by succinate dehydrogenase (ubiquinone) flavoprotein subunit: 128206613; succinate dehydrogenase (ubiquinone) membrane anchor subunit: 128212491.
  Fumarate <=> (S)-Malate. (S)-Malate <=> Fumarate + H2O (R01082, EC 4.2.1.2). Catalysed by fumarate hydratase, class I: 128203158, 128203420; fumarate hydratase, class II: 128208065.
  Crotonoyl-CoA <=> (S)-3-Hydroxybutanoyl-CoA. (S)-3-Hydroxybutanoyl-CoA <=> Crotonoyl-CoA + H2O (R03026, EC 4.2.1.17). Catalysed by enoyl-CoA hydratase: 128217923; enoyl-CoA hydratase / 3-hydroxyacyl-CoA dehydrogenase / 3,2-trans-enoyl-CoA isomerase: 128244732; enoyl-CoA hydratase / long-chain 3-hydroxyacyl-CoA dehydrogenase: 128213656.
  (S)-3-Hydroxybutanoyl-CoA <=> Acetoacetyl-CoA. (S)-3-Hydroxybutanoyl-CoA + NAD+ <=> Acetoacetyl-CoA + NADH + H+ (R01975, EC 1.1.1.35). Catalysed by 3-hydroxyacyl-CoA dehydrogenase: 128245937; enoyl-CoA hydratase / 3-hydroxyacyl-CoA dehydrogenase / 3,2-trans-enoyl-CoA isomerase: 128244732.
  Pyruvate <=> Oxaloacetate. ATP + Pyruvate + HCO3- <=> ADP + Orthophosphate + Oxaloacetate (R00344, EC 6.4.1.1). Catalysed by pyruvate carboxylase: 128207254.
  Oxaloacetate <=> (S)-Malate. (S)-Malate + NAD+ <=> Oxaloacetate + NADH + H+ (R00342, EC 1.1.1.37). Catalysed by malate dehydrogenase: 128208778; malate dehydrogenase: 128230367.
  Citrate <=> Acetyl-CoA. ATP + Citrate + CoA <=> ADP + Orthophosphate + Acetyl-CoA + Oxaloacetate (R00352, EC 2.3.3.8). Catalysed by ATP citrate (pro-S)-lyase: 128240238.
  (2S)-Ethylmalonyl-CoA <=> (2R)-Ethylmalonyl-CoA (R09979, EC 5.1.99.1). Catalysed by methylmalonyl-CoA/ethylmalonyl-CoA epimerase: 128229258.
  Oxaloacetate + Acetyl-CoA <=> Citrate. Citrate + CoA <=> Acetyl-CoA + H2O + Oxaloacetate (R00351, EC 2.3.3.1). Catalysed by citrate synthase: 128231217.
  2-Oxoglutarate <=> L-Glutamate. L-Glutamate + NADP+ + H2O <=> 2-Oxoglutarate + Ammonia + NADPH + H+ (R00248, EC 1.4.1.3). Catalysed by glutamate dehydrogenase (NAD(P)+): 128222069.
  Glutaryl-CoA <=> Crotonoyl-CoA. Glutaryl-CoA + Electron-transferring flavoprotein <=> Crotonoyl-CoA + Reduced electron-transferring flavoprotein + CO2 (R02488, EC 1.3.8.6). Catalysed by glutaryl-CoA dehydrogenase: 128212991.
  L-2-Aminoadipate <=> 2-Oxoadipate. L-2-Aminoadipate + 2-Oxoglutarate <=> 2-Oxoadipate + L-Glutamate (R01939, EC 2.6.1.39). Catalysed by kynurenine/2-aminoadipate aminotransferase: 128203543, 128213011.
  L-Serine <=> Hydroxypyruvate. L-Serine + Glyoxylate <=> Hydroxypyruvate + Glycine (R00588, EC 2.6.1.45). Catalysed by alanine-glyoxylate transaminase / serine-glyoxylate transaminase / serine-pyruvate transaminase: 128202984.
  D-Glycerate <=> 2-Phospho-D-glycerate. D-Glycerate + ATP <=> 2-Phospho-D-glycerate + ADP (R08572, EC 2.7.1.165). Catalysed by glycerate 2-kinase: 128216673.
  5-Carboxy-2-pentenoyl-CoA <=> (3S)-3-Hydroxyadipyl-CoA. 5-Carboxy-2-pentenoyl-CoA + H2O <=> (3S)-3-Hydroxyadipyl-CoA (R06942, EC 4.2.1.17). Catalysed by enoyl-CoA hydratase: 128217923; enoyl-CoA hydratase / 3-hydroxyacyl-CoA dehydrogenase / 3,2-trans-enoyl-CoA isomerase: 128244732; enoyl-CoA hydratase / long-chain 3-hydroxyacyl-CoA dehydrogenase: 128213656.
  (3S)-3-Hydroxyadipyl-CoA <=> 3-Oxoadipyl-CoA. (3S)-3-Hydroxyadipyl-CoA + NAD+ <=> 3-Oxoadipyl-CoA + NADH + H+ (R06941, EC 1.1.1.35). Catalysed by 3-hydroxyacyl-CoA dehydrogenase: 128245937; enoyl-CoA hydratase / 3-hydroxyacyl-CoA dehydrogenase / 3,2-trans-enoyl-CoA isomerase: 128244732.
  Oxaloacetate <=> L-Aspartate. L-Aspartate + 2-Oxoglutarate <=> Oxaloacetate + L-Glutamate (R00355, EC 2.6.1.1). Catalysed by aspartate aminotransferase, cytoplasmic: 128211564; aspartate aminotransferase, mitochondrial: 128243591.
  Acetate <=> Acetyl-CoA. ATP + Acetate + CoA <=> AMP + Diphosphate + Acetyl-CoA (R00235, EC 6.2.1.1). Catalysed by acetyl-CoA synthetase: 128208774.
  Formate + Tetrahydrofolate <=> 10-Formyltetrahydrofolate. Tetrahydrofolate + Formate + ATP <=> ADP + Orthophosphate + 10-Formyltetrahydrofolate (R00943, EC 6.3.4.3). Catalysed by methylenetetrahydrofolate dehydrogenase (NADP+) / methenyltetrahydrofolate cyclohydrolase / formyltetrahydrofolate synthetase: 128208871.
  10-Formyltetrahydrofolate <=> 5,10-Methenyltetrahydrofolate. 5,10-Methenyltetrahydrofolate + H2O <=> 10-Formyltetrahydrofolate + H+ (R01655, EC 3.5.4.9). Catalysed by methylenetetrahydrofolate dehydrogenase (NADP+) / methenyltetrahydrofolate cyclohydrolase / formyltetrahydrofolate synthetase: 128208871.
  5,10-Methenyltetrahydrofolate <=> 5,10-Methylenetetrahydrofolate. 5,10-Methylenetetrahydrofolate + NADP+ <=> 5,10-Methenyltetrahydrofolate + NADPH (R01220, EC 1.5.1.5). Catalysed by methylenetetrahydrofolate dehydrogenase (NADP+) / methenyltetrahydrofolate cyclohydrolase / formyltetrahydrofolate synthetase: 128208871.
  (2R)-3-Sulfolactate <=> 3-Sulfopyruvate. (2R)-3-Sulfolactate + NAD+ <=> 3-Sulfopyruvate + NADH + H+ (R07136, EC 1.1.1.37). Catalysed by malate dehydrogenase: 128208778; malate dehydrogenase: 128230367.
  Glycerone <=> Glycerone phosphate. ATP + Glycerone <=> ADP + Glycerone phosphate (R01011, EC 2.7.1.29). Catalysed by triose/dihydroxyacetone kinase / FAD-AMP lyase (cyclizing): 128208771.
  D-Fructose 6-phosphate <=> D-Fructose 1,6-bisphosphate. ATP + D-Fructose 6-phosphate <=> ADP + D-Fructose 1,6-bisphosphate (R00756, EC 2.7.1.11). Catalysed by 6-phosphofructokinase 1: 128205382.
  (S)-Malate <=> Pyruvate + CO2. (S)-Malate + NADP+ <=> Pyruvate + CO2 + NADPH + H+ (R00216, EC 1.1.1.40). Catalysed by malate dehydrogenase (oxaloacetate-decarboxylating)(NADP+): 128237298.
  Sulfate <=> Adenylyl sulfate. ATP + Sulfate <=> Diphosphate + Adenylyl sulfate (R00529, EC 2.7.7.4). Catalysed by 3'-phosphoadenosine 5'-phosphosulfate synthase: 128220081.
  Adenylyl sulfate <=> 3'-Phosphoadenylyl sulfate. ATP + Adenylyl sulfate <=> ADP + 3'-Phosphoadenylyl sulfate (R00509, EC 2.7.1.25). Catalysed by 3'-phosphoadenosine 5'-phosphosulfate synthase: 128220081.
  Sulfite <=> Hydrogen sulfide. Hydrogen sulfide + 3 NADP+ + 3 H2O <=> Sulfite + 3 NADPH + 3 H+ (R00858, EC 1.8.1.2). Catalysed by sulfite reductase (NADPH) flavoprotein alpha-component: 128231742.
  Acetaldehyde <=> Acetate. Acetaldehyde + NAD+ + H2O <=> Acetate + NADH + H+ (R00710, EC 1.2.1.3). Catalysed by aldehyde dehydrogenase (NAD+): 128231138; aldehyde dehydrogenase family 9 member A1: 128228880; aldehyde dehydrogenase family 7 member A1: 128228762.
  Succinate <=> Succinyl-CoA. ITP + Succinate + CoA <=> IDP + Orthophosphate + Succinyl-CoA (R00727, EC 6.2.1.4). Catalysed by succinyl-CoA synthetase alpha subunit: 128212228.
  Fumarate + Acetoacetate <=> 4-Fumarylacetoacetate. Acetoacetate + Fumarate <=> 4-Fumarylacetoacetate + H2O (R01364, EC 3.7.1.2). Catalysed by fumarylacetoacetase: 128240366.
  Pyruvate <=> Phosphoenolpyruvate. ATP + Pyruvate <=> ADP + Phosphoenolpyruvate (R00200, EC 2.7.1.40). Catalysed by pyruvate kinase: 128221201.
  Phosphoenolpyruvate <=> 3-Phosphonopyruvate (R00661, EC 5.4.2.9). Catalysed by phosphoenolpyruvate phosphomutase: 128230325.
  3-Phosphonopyruvate <=> Phosphonoacetaldehyde. 3-Phosphonopyruvate <=> Phosphonoacetaldehyde + CO2 (R04053, EC 4.1.1.82). Catalysed by phosphonopyruvate decarboxylase: 128231744.
  Pyruvate <=> Acetyl-CoA. Pyruvate + CoA + NAD+ <=> Acetyl-CoA + CO2 + NADH + H+ (R00209, EC 1.2.1.104). Catalysed by pyruvate dehydrogenase E1 component subunit alpha: 128238438; pyruvate dehydrogenase E1 component subunit beta: 128217061; dihydrolipoyl dehydrogenase: 128218309; pyruvate dehydrogenase E2 component (dihydrolipoyllysine-residue acetyltransferase): 128206224.
  L-Glutamate <=> L-Glutamine. 2 L-Glutamate + NAD+ <=> L-Glutamine + 2-Oxoglutarate + NADH + H+ (R00093, EC 1.4.1.14). Catalysed by glutamate synthase (NADH): 128237296.
  L-Glutamate <=> 2-Oxoglutarate. L-Glutamate + NAD+ + H2O <=> 2-Oxoglutarate + Ammonia + NADH + H+ (R00243, EC 1.4.1.3). Catalysed by glutamate dehydrogenase (NAD(P)+): 128222069.
  2-Oxoglutarate <=> Succinyl-CoA. 2-Oxoglutarate + CoA + NAD+ <=> Succinyl-CoA + CO2 + NADH + H+ (R08549, EC 1.2.1.105). Catalysed by 2-oxoglutarate dehydrogenase E1 component: 128221571, 128222708; dihydrolipoyl dehydrogenase: 128218309; 2-oxoglutarate dehydrogenase E2 component (dihydrolipoamide succinyltransferase): 128209282.
  L-Glutamate <=> 4-Aminobutanoate. L-Glutamate <=> 4-Aminobutanoate + CO2 (R00261, EC 4.1.1.15). Catalysed by glutamate decarboxylase: 128235457.
  4-Aminobutanoate <=> Succinate semialdehyde. 4-Aminobutanoate + 2-Oxoglutarate <=> Succinate semialdehyde + L-Glutamate (R01648, EC 2.6.1.19). Catalysed by 4-aminobutyrate aminotransferase / (S)-3-amino-2-methylpropionate transaminase: 128219850, 128242798.
  L-Glutamate <=> L-Glutamyl-tRNA(Glu). tRNA(Glu) + L-Glutamate + ATP <=> L-Glutamyl-tRNA(Glu) + Diphosphate + AMP (R05578, EC 6.1.1.17). Catalysed by bifunctional glutamyl/prolyl-tRNA synthetase: 128208302.
  5-Aminolevulinate <=> Porphobilinogen. 2 5-Aminolevulinate <=> Porphobilinogen + 2 H2O (R00036, EC 4.2.1.24). Catalysed by porphobilinogen synthase: 128224025.
  Isocitrate <=> 2-Oxoglutarate. Isocitrate + NAD+ <=> 2-Oxoglutarate + CO2 + NADH + H+ (R00709, EC 1.1.1.41). Catalysed by isocitrate dehydrogenase (NAD+): 128222906.
  3-Phospho-D-glycerate <=> 3-Phosphonooxypyruvate. 3-Phospho-D-glycerate + NAD+ <=> 3-Phosphonooxypyruvate + NADH + H+ (R01513, EC 1.1.1.95). Catalysed by D-3-phosphoglycerate dehydrogenase / 2-oxoglutarate reductase: 128239203.
  D-Ribose 5-phosphate <=> 5-Phospho-alpha-D-ribose 1-diphosphate. ATP + D-Ribose 5-phosphate <=> AMP + 5-Phospho-alpha-D-ribose 1-diphosphate (R01049, EC 2.7.6.1). Catalysed by ribose-phosphate pyrophosphokinase: 128228097.
  L-Pipecolate <=> (S)-2,3,4,5-Tetrahydropyridine-2-carboxylate. L-Pipecolate + Oxygen <=> (S)-2,3,4,5-Tetrahydropyridine-2-carboxylate + Hydrogen peroxide (R02204, EC 1.5.3.7). Catalysed by sarcosine oxidase / L-pipecolate oxidase: 128231788.
  L-2-Aminoadipate 6-semialdehyde <=> L-2-Aminoadipate. L-2-Aminoadipate 6-semialdehyde + NAD+ + H2O <=> L-2-Aminoadipate + NADH + H+ (R03102, EC 1.2.1.31). Catalysed by aldehyde dehydrogenase family 7 member A1: 128228762.
  L-2-Aminoadipate 6-semialdehyde <=> L-2-Aminoadipate. L-2-Aminoadipate 6-semialdehyde + NADP+ + H2O <=> L-2-Aminoadipate + NADPH + H+ (R03103, EC 1.2.1.31). Catalysed by aldehyde dehydrogenase family 7 member A1: 128228762.
  Hydrogen sulfide + O-Acetyl-L-serine <=> Acetate + L-Cysteine. O-Acetyl-L-serine + Hydrogen sulfide <=> L-Cysteine + Acetate (R00897, EC 2.5.1.47). Catalysed by cysteine synthase: 128209773.
  2-Phospho-D-glycerate <=> 3-Phospho-D-glycerate (R01518, EC 5.4.2.11). Catalysed by 2,3-bisphosphoglycerate-dependent phosphoglycerate mutase: 128210195.
  alpha-D-Glucose 6-phosphate <=> beta-D-Fructose 6-phosphate (R02740, EC 5.3.1.9). Catalysed by glucose-6-phosphate isomerase: 128243229.
  Homogentisate <=> 4-Maleylacetoacetate. Homogentisate + Oxygen <=> 4-Maleylacetoacetate (R02519, EC 1.13.11.5). Catalysed by homogentisate 1,2-dioxygenase: 128238556.
  S-Formylglutathione <=> Formate. S-Formylglutathione + H2O <=> Formate + Glutathione (R00527, EC 3.1.2.12). Catalysed by S-formylglutathione hydrolase: 128220221.
  5-Methyltetrahydrofolate <=> 5,10-Methylenetetrahydrofolate. 5-Methyltetrahydrofolate + NADP+ <=> 5,10-Methylenetetrahydrofolate + NADPH + H+ (R01224, EC 1.5.1.53). Catalysed by methylenetetrahydrofolate reductase (NADPH): 128203507.
  D-Gluconic acid <=> 6-Phospho-D-gluconate. ATP + D-Gluconic acid <=> ADP + 6-Phospho-D-gluconate (R01737, EC 2.7.1.12). Catalysed by gluconokinase: 128225598.
  Xanthine <=> Urate. Xanthine + NAD+ + H2O <=> Urate + NADH + H+ (R02103, EC 1.17.1.4). Catalysed by xanthine dehydrogenase/oxidase: 128207518, 128218525, 128229779, 128241703.
  Urate <=> 5-Hydroxyisourate. Urate + Oxygen + H2O <=> 5-Hydroxyisourate + Hydrogen peroxide (R02106, EC 1.7.3.3). Catalysed by urate oxidase: 128224547.
  5-Hydroxyisourate <=> 5-Hydroxy-2-oxo-4-ureido-2,5-dihydro-1H-imidazole-5-carboxylate. 5-Hydroxyisourate + H2O <=> 5-Hydroxy-2-oxo-4-ureido-2,5-dihydro-1H-imidazole-5-carboxylate (R06601, EC 3.5.2.17). Catalysed by 5-hydroxyisourate hydrolase: 128226860.
  Allantoate <=> (S)-Ureidoglycolate + Urea. Allantoate + H2O <=> (S)-Ureidoglycolate + Urea (R02422, EC 3.5.3.4). Catalysed by allantoicase: 128233747.
  Urea <=> HCO3- + Ammonia. Urea + 2 H2O <=> HCO3- + 2 Ammonia (R13420, EC 3.5.1.5). Catalysed by urease: 128234230.
  Ammonia <=> L-Glutamine. ATP + L-Glutamate + Ammonia <=> ADP + Orthophosphate + L-Glutamine (R00253, EC 6.3.1.2). Catalysed by glutamine synthetase: 128224287.
  1,3,7-Trimethyluric acid <=> 3,6,8-Trimethylallantoin. 1,3,7-Trimethyluric acid + Oxygen + 2 H2O <=> 3,6,8-Trimethylallantoin + CO2 + Hydrogen peroxide (R07981, EC 1.7.3.3). Catalysed by urate oxidase: 128224547.
  3'-Phosphoadenylyl sulfate <=> Adenylyl sulfate. 3'-Phosphoadenylyl sulfate + H2O <=> Adenylyl sulfate + Orthophosphate (R00508, EC 3.1.3.7). Catalysed by 3'(2'), 5'-bisphosphate nucleotidase: 128209313; Golgi-resident PAP phosphatase: 128214889.
  Sulfite <=> Sulfate. Sulfite + Oxygen + H2O <=> Sulfate + Hydrogen peroxide (R00533, EC 1.8.3.1). Catalysed by sulfite oxidase: 128235021.
  S-Sulfanylglutathione <=> Sulfite. S-Sulfanylglutathione + Oxygen + H2O <=> Glutathione + Sulfite (R08678, EC 1.13.11.18). Catalysed by sulfur dioxygenase: 128235022.
  Methanethiol <=> Hydrogen sulfide. Methanethiol + Oxygen + H2O <=> Hydrogen sulfide + Formaldehyde + Hydrogen peroxide (R01851, EC 1.8.3.4). Catalysed by methanethiol oxidase: 128219698.
  Thiosulfate <=> Sulfite. Thiosulfate + Cyanide ion <=> Sulfite + Thiocyanate (R01931, EC 2.8.1.1). Catalysed by thiosulfate/3-mercaptopyruvate sulfurtransferase: 128231750.
  D-Glucose 1-phosphate <=> UDP-glucose. UTP + D-Glucose 1-phosphate <=> Diphosphate + UDP-glucose (R00289, EC 2.7.7.9). Catalysed by UTP--glucose-1-phosphate uridylyltransferase: 128207281.
  UDP-glucose <=> UDP-glucuronate. UDP-glucose + H2O + 2 NAD+ <=> UDP-glucuronate + 2 NADH + 2 H+ (R00286, EC 1.1.1.22). Catalysed by UDPglucose 6-dehydrogenase: 128228084.
  O-Phospho-L-serine <=> L-Serine. O-Phospho-L-serine + H2O <=> L-Serine + Orthophosphate (R00582, EC 3.1.3.3). Catalysed by phosphoserine phosphatase: 128216543.
  D-Fructose 1-phosphate <=> Glycerone phosphate. D-Fructose 1-phosphate <=> Glycerone phosphate + D-Glyceraldehyde (R02568, EC 4.1.2.13). Catalysed by fructose-bisphosphate aldolase, class I: 128231699, 128231979.
  alpha-D-Glucose <=> beta-D-Glucose (R01602, EC 5.1.3.3). Catalysed by aldose 1-epimerase: 128208952.
  beta-D-Glucose <=> beta-D-Glucose 6-phosphate. ATP + beta-D-Glucose <=> ADP + beta-D-Glucose 6-phosphate (R01600, EC 2.7.1.1). Catalysed by hexokinase: 128211358, 128236982, 128238654.
  alpha-D-Glucose <=> alpha-D-Glucose 6-phosphate. ATP + alpha-D-Glucose <=> ADP + alpha-D-Glucose 6-phosphate (R01786, EC 2.7.1.1). Catalysed by hexokinase: 128211358, 128236982, 128238654.
  D-Glucose 1-phosphate <=> alpha-D-Glucose 6-phosphate (R00959, EC 5.4.2.2). Catalysed by phosphoglucomutase: 128214757; phosphoglucomutase / phosphopentomutase: 128227938.
  Butanoyl-CoA <=> Crotonoyl-CoA. Butanoyl-CoA + FAD <=> FADH2 + Crotonoyl-CoA (R01175, EC 1.3.8.1). Catalysed by butyryl-CoA dehydrogenase: 128230088.
  myo-Inositol <=> 2,4,6/3,5-Pentahydroxycyclohexanone. myo-Inositol + NAD+ <=> 2,4,6/3,5-Pentahydroxycyclohexanone + NADH + H+ (R01183, EC 1.1.1.18). Catalysed by myo-inositol 2-dehydrogenase / D-chiro-inositol 1-dehydrogenase: 128219293.
  Benzoyl phosphate <=> Benzoate. Benzoyl phosphate + H2O <=> Benzoate + Orthophosphate (R01421, EC 3.6.1.7). Catalysed by acylphosphatase: 128209089.
  Pyridoxamine <=> Pyridoxal. Pyridoxamine + H2O + Oxygen <=> Pyridoxal + Ammonia + Hydrogen peroxide (R01710, EC 1.4.3.5). Catalysed by pyridoxamine 5'-phosphate oxidase: 128240722.
  Pyridoxine <=> Pyridoxal. Pyridoxine + Oxygen <=> Pyridoxal + Hydrogen peroxide (R01711, EC 1.4.3.5). Catalysed by pyridoxamine 5'-phosphate oxidase: 128240722.
  L-Threonine <=> Glycine. L-Threonine <=> Glycine + Acetaldehyde (R00751, EC 4.1.2.48). Catalysed by threonine aldolase: 128211068.
  L-Rhamnonate <=> 2-Dehydro-3-deoxy-L-rhamnonate. L-Rhamnonate <=> 2-Dehydro-3-deoxy-L-rhamnonate + H2O (R03774, EC 4.2.1.90). Catalysed by L-rhamnonate dehydratase: 128223030.
  meso-2,6-Diaminoheptanedioate <=> L-Lysine. meso-2,6-Diaminoheptanedioate <=> L-Lysine + CO2 (R00451, EC 4.1.1.20). Catalysed by diaminopimelate decarboxylase: 128208963.
  3-Hydroxy-3-(4-methylpent-3-en-1-yl)glutaryl-CoA <=> 7-Methyl-3-oxo-6-octenoyl-CoA. 3-Hydroxy-3-(4-methylpent-3-en-1-yl)glutaryl-CoA <=> 7-Methyl-3-oxo-6-octenoyl-CoA + Acetate (R08090, EC 4.1.3.4). Catalysed by hydroxymethylglutaryl-CoA lyase: 128204270.
  3-Hydroxy-5-methylhex-4-enoyl-CoA <=> 5-Methyl-3-oxo-4-hexenoyl-CoA. 3-Hydroxy-5-methylhex-4-enoyl-CoA + NAD+ <=> 5-Methyl-3-oxo-4-hexenoyl-CoA + NADH + H+ (R08094, EC 1.1.1.35). Catalysed by 3-hydroxyacyl-CoA dehydrogenase: 128245937.
  O-Phospho-L-serine <=> 3-Phosphonooxypyruvate. O-Phospho-L-serine + 2-Oxoglutarate <=> 3-Phosphonooxypyruvate + L-Glutamate (R04173, EC 2.6.1.52). Catalysed by phosphoserine aminotransferase: 128217174.
  Protoanemonin <=> cis-Acetylacrylate. Protoanemonin + H2O <=> cis-Acetylacrylate (R05510, EC 3.1.1.45). Catalysed by carboxymethylenebutenolidase: 128206456.
  cis-4-Carboxymethylenebut-2-en-4-olide <=> 2-Maleylacetate. cis-4-Carboxymethylenebut-2-en-4-olide + H2O <=> 2-Maleylacetate (R03893, EC 3.1.1.45). Catalysed by carboxymethylenebutenolidase: 128206456.
  Chloroacetaldehyde <=> Chloroacetic acid. Chloroacetaldehyde + NAD+ + H2O <=> Chloroacetic acid + NADH + H+ (R05286, EC 1.2.1.3). Catalysed by aldehyde dehydrogenase (NAD+): 128231138.
  trans-3-Chloroallyl aldehyde <=> trans-3-Chloroacrylic acid. trans-3-Chloroallyl aldehyde + H2O <=> trans-3-Chloroacrylic acid + 2 H+ (R05237, EC 1.2.1.3). Catalysed by aldehyde dehydrogenase (NAD+): 128231138.
  cis-3-Chloroallyl aldehyde <=> cis-3-Chloroacrylic acid. cis-3-Chloroallyl aldehyde + H2O <=> cis-3-Chloroacrylic acid + 2 H+ (R05238, EC 1.2.1.3). Catalysed by aldehyde dehydrogenase (NAD+): 128231138.
  cis-2-Chloro-4-carboxymethylenebut-2-en-1,4-olide <=> 2-Chloromaleylacetate. cis-2-Chloro-4-carboxymethylenebut-2-en-1,4-olide + H2O <=> 2-Chloromaleylacetate (R05511, EC 3.1.1.45). Catalysed by carboxymethylenebutenolidase: 128206456.
  trans-4-Carboxymethylenebut-2-en-4-olide <=> 2-Maleylacetate. trans-4-Carboxymethylenebut-2-en-4-olide + H2O <=> 2-Maleylacetate (R06838, EC 3.1.1.45). Catalysed by carboxymethylenebutenolidase: 128206456.
  2,5-Dichloro-carboxymethylenebut-2-en-4-olide <=> 2,5-Dichloro-4-oxohex-2-enedioate. 2,5-Dichloro-carboxymethylenebut-2-en-4-olide + H2O <=> 2,5-Dichloro-4-oxohex-2-enedioate (R06835, EC 3.1.1.45). Catalysed by carboxymethylenebutenolidase: 128206456.
  Citronellyl-CoA <=> Geranoyl-CoA. Citronellyl-CoA + Acceptor <=> Geranoyl-CoA + Reduced acceptor (R08089, EC 1.3.99.-). Catalysed by citronellyl-CoA dehydrogenase: 128235185.
  5-Fluoromuconolactone <=> 2-Maleylacetate. 5-Fluoromuconolactone + H2O <=> 2-Maleylacetate + Hydrofluoric acid (R08120, EC 3.1.1.45). Catalysed by carboxymethylenebutenolidase: 128206456.
  4-Fluoromuconolactone <=> 2-Maleylacetate. 4-Fluoromuconolactone + H2O <=> 2-Maleylacetate + Hydrofluoric acid (R08121, EC 3.1.1.45). Catalysed by carboxymethylenebutenolidase: 128206456.
  L-Fucose <=> L-Fucono-1,5-lactone. L-Fucose + NAD+ <=> L-Fucono-1,5-lactone + NADH + H+ (R08926, EC 1.1.1.122). Catalysed by D-threo-aldose 1-dehydrogenase: 128231796.
  L-Fuconate <=> 2-Dehydro-3-deoxy-L-fuconate. L-Fuconate <=> 2-Dehydro-3-deoxy-L-fuconate + H2O (R03688, EC 4.2.1.68). Catalysed by L-fuconate dehydratase: 128215591.
  2,3,5-Trichlorodienelactone <=> 2,3,5-Trichloromaleylacetate. 2,3,5-Trichlorodienelactone + H2O <=> 2,3,5-Trichloromaleylacetate (R09136, EC 3.1.1.45). Catalysed by carboxymethylenebutenolidase: 128206456.
  3-Chloro-2-methyldienelactone <=> 3-Chloro-2-methylmaleylacetate. 3-Chloro-2-methyldienelactone + H2O <=> 3-Chloro-2-methylmaleylacetate (R09220, EC 3.1.1.45). Catalysed by carboxymethylenebutenolidase: 128206456.
  2-Chloro-5-methyl-cis-dienelactone <=> 2-Chloro-5-methylmaleylacetate. 2-Chloro-5-methyl-cis-dienelactone + H2O <=> 2-Chloro-5-methylmaleylacetate (R09222, EC 3.1.1.45). Catalysed by carboxymethylenebutenolidase: 128206456.
  1D-chiro-Inositol <=> 1-Keto-D-chiro-inositol. 1D-chiro-Inositol + NAD+ <=> 1-Keto-D-chiro-inositol + NADH + H+ (R09951, EC 1.1.1.369). Catalysed by myo-inositol 2-dehydrogenase / D-chiro-inositol 1-dehydrogenase: 128219293.

Other genes on the map
  128229170: alpha-methylacyl-CoA racemase [K01796; EC 5.1.99.4]
  128212249: L-fucose mutarotase [K02431; EC 5.1.3.29]

Modules complete in this genome
  Pentose phosphate pathway, oxidative phase, glucose-6P => ribulose-5P (M00006)
  Pentose phosphate pathway, non-oxidative phase, fructose-6P => ribose-5P (M00007)
